A KEGG organism pathway
Organism: Dokdonia sp. 4H-3-7-5 (Prokaryotes > Bacteria > Bacteroidota > Dokdonia) (part 2 of 2)
Projected from a reference pathway through KEGG orthologs, so not all of it need apply to this organism.

Further reactions:
  Succinate + 2-Hydroxy-2,4-pentadienoate <=> 2-Hydroxy-6-oxonona-2,4-diene-1,9-dioate. 2-Hydroxy-2,4-pentadienoate + Succinate <=> 2-Hydroxy-6-oxonona-2,4-diene-1,9-dioate + H2O (R02603, EC 3.7.1.14). Catalysed by 2-hydroxy-6-oxonona-2,4-dienedioate hydrolase: Krodi_1882.
  Fumarate + Acetoacetate <=> 4-Fumarylacetoacetate. Acetoacetate + Fumarate <=> 4-Fumarylacetoacetate + H2O (R01364, EC 3.7.1.2). Catalysed by fumarylacetoacetase: Krodi_2421.
  (S)-Malate <=> Glyoxylate. (S)-Malate + CoA <=> Acetyl-CoA + H2O + Glyoxylate (R00472, EC 2.3.3.9). Catalysed by malate synthase: Krodi_0492.
  Pyruvate <=> Phosphoenolpyruvate. ATP + Pyruvate <=> ADP + Phosphoenolpyruvate (R00200, EC 2.7.1.40). Catalysed by pyruvate kinase: Krodi_1098.
  Pyruvate <=> Acetyl-CoA. Pyruvate + CoA + NAD+ <=> Acetyl-CoA + CO2 + NADH + H+ (R00209, EC 1.2.1.104). Catalysed by pyruvate dehydrogenase E1 component subunit alpha: Krodi_0576; pyruvate dehydrogenase E1 component subunit beta: Krodi_0772; dihydrolipoyl dehydrogenase: Krodi_0286, Krodi_2977; pyruvate dehydrogenase E2 component (dihydrolipoyllysine-residue acetyltransferase): Krodi_0575.
  Succinate semialdehyde <=> Succinate. Succinate semialdehyde + NAD+ + H2O <=> Succinate + NADH + H+ (R00713, EC 1.2.1.16). Catalysed by succinate-semialdehyde dehydrogenase / glutarate-semialdehyde dehydrogenase: Krodi_2485, Krodi_2664.
  Succinate semialdehyde <=> Succinate. Succinate semialdehyde + NADP+ + H2O <=> Succinate + NADPH + H+ (R00714, EC 1.2.1.16, 1.2.1.79). Catalysed by succinate-semialdehyde dehydrogenase / glutarate-semialdehyde dehydrogenase: Krodi_2485, Krodi_2664.
  (S)-3-Hydroxybutanoyl-CoA <=> Acetoacetyl-CoA. (S)-3-Hydroxybutanoyl-CoA + NADP+ <=> Acetoacetyl-CoA + NADPH + H+ (R01976, EC 1.1.1.157). Catalysed by 3-hydroxybutyryl-CoA dehydrogenase: Krodi_0409.
  L-Glutamate <=> L-Glutamine. 2 L-Glutamate + NADP+ <=> L-Glutamine + 2-Oxoglutarate + NADPH + H+ (R00114, EC 1.4.1.13). Catalysed by glutamate synthase (NADPH) large chain: Krodi_0004; glutamate synthase (NADPH) small chain: Krodi_0003.
  L-Glutamate <=> 2-Oxoglutarate. L-Glutamate + NAD+ + H2O <=> 2-Oxoglutarate + Ammonia + NADH + H+ (R00243, EC 1.4.1.2). Catalysed by glutamate dehydrogenase: Krodi_0322.
  2-Oxoglutarate <=> Succinyl-CoA. 2-Oxoglutarate + CoA + NAD+ <=> Succinyl-CoA + CO2 + NADH + H+ (R08549, EC 1.2.1.105). Catalysed by 2-oxoglutarate dehydrogenase E1 component: Krodi_0857; dihydrolipoyl dehydrogenase: Krodi_0286, Krodi_2977; 2-oxoglutarate dehydrogenase E2 component (dihydrolipoamide succinyltransferase): Krodi_0404, Krodi_0856.
  L-Glutamate <=> L-Glutamyl-tRNA(Glu). tRNA(Glu) + L-Glutamate + ATP <=> L-Glutamyl-tRNA(Glu) + Diphosphate + AMP (R05578, EC 6.1.1.17). Catalysed by glutamyl-tRNA synthetase: Krodi_1171.
  L-Glutamyl-tRNA(Glu) <=> (S)-4-Amino-5-oxopentanoate. L-Glutamyl-tRNA(Glu) + NADPH + H+ <=> (S)-4-Amino-5-oxopentanoate + tRNA(Glu) + NADP+ (R04109, EC 1.2.1.70). Catalysed by glutamyl-tRNA reductase: Krodi_1046.
  (S)-4-Amino-5-oxopentanoate <=> 5-Aminolevulinate. 5-Aminolevulinate <=> (S)-4-Amino-5-oxopentanoate (R02272, EC 5.4.3.8). Catalysed by glutamate-1-semialdehyde 2,1-aminomutase: Krodi_1619.
  5-Aminolevulinate <=> Porphobilinogen. 2 5-Aminolevulinate <=> Porphobilinogen + 2 H2O (R00036, EC 4.2.1.24). Catalysed by porphobilinogen synthase: Krodi_1055.
  Porphobilinogen <=> Hydroxymethylbilane. 4 Porphobilinogen + H2O <=> Hydroxymethylbilane + 4 Ammonia (R00084, EC 2.5.1.61). Catalysed by hydroxymethylbilane synthase: Krodi_1047.
  Hydroxymethylbilane <=> Uroporphyrinogen III. Hydroxymethylbilane <=> Uroporphyrinogen III + H2O (R03165, EC 4.2.1.75). Catalysed by uroporphyrinogen-III synthase: Krodi_1048, Krodi_1457.
  Isocitrate <=> Glyoxylate. Isocitrate <=> Succinate + Glyoxylate (R00479, EC 4.1.3.1). Catalysed by isocitrate/methylisocitrate lyase: Krodi_0491.
  3-Phospho-D-glycerate <=> 3-Phosphonooxypyruvate. 3-Phospho-D-glycerate + NAD+ <=> 3-Phosphonooxypyruvate + NADH + H+ (R01513, EC 1.1.1.95). Catalysed by D-3-phosphoglycerate dehydrogenase / 2-oxoglutarate reductase: Krodi_0982, Krodi_2453.
  D-Ribose 5-phosphate <=> 5-Phospho-alpha-D-ribose 1-diphosphate. ATP + D-Ribose 5-phosphate <=> AMP + 5-Phospho-alpha-D-ribose 1-diphosphate (R01049, EC 2.7.6.1). Catalysed by ribose-phosphate pyrophosphokinase: Krodi_0998.
  L-Serine <=> O-Acetyl-L-serine. L-Serine + Acetyl-CoA <=> O-Acetyl-L-serine + CoA (R00586, EC 2.3.1.30). Catalysed by serine O-acetyltransferase: Krodi_1721, Krodi_2072.
  L-Serine <=> 5,10-Methylenetetrahydromethanopterin. L-Serine + 5,6,7,8-Tetrahydromethanopterin <=> 5,10-Methylenetetrahydromethanopterin + Glycine + H2O (R09099, EC 2.1.2.1). Catalysed by glycine hydroxymethyltransferase: Krodi_2422.
  2-Phospho-D-glycerate <=> 3-Phospho-D-glycerate (R01518, EC 5.4.2.11, 5.4.2.12). Catalysed by 2,3-bisphosphoglycerate-dependent phosphoglycerate mutase: Krodi_0222; 2,3-bisphosphoglycerate-independent phosphoglycerate mutase: Krodi_0722.
  alpha-D-Glucose 6-phosphate <=> beta-D-Fructose 6-phosphate (R02740, EC 5.3.1.9). Catalysed by glucose-6-phosphate isomerase: Krodi_0874.
  Homogentisate <=> 4-Maleylacetoacetate. Homogentisate + Oxygen <=> 4-Maleylacetoacetate (R02519, EC 1.13.11.5). Catalysed by homogentisate 1,2-dioxygenase: Krodi_0880.
  D-Gluconic acid <=> 6-Phospho-D-gluconate. ATP + D-Gluconic acid <=> ADP + 6-Phospho-D-gluconate (R01737, EC 2.7.1.12). Catalysed by gluconokinase: Krodi_2487.
  L-Aspartate 4-semialdehyde <=> (2S,4S)-4-Hydroxy-2,3,4,5-tetrahydrodipicolinate. L-Aspartate 4-semialdehyde + Pyruvate <=> (2S,4S)-4-Hydroxy-2,3,4,5-tetrahydrodipicolinate + H2O (R10147, EC 4.3.3.7). Catalysed by 4-hydroxy-tetrahydrodipicolinate synthase: Krodi_0426.
  L-2,4-Diaminobutanoate <=> 1,3-Diaminopropane. L-2,4-Diaminobutanoate <=> 1,3-Diaminopropane + CO2 (R07650, EC 4.1.1.86). Catalysed by L-2,4-diaminobutyrate decarboxylase: Krodi_0977.
  3-Hydroxypimeloyl-CoA <=> 3-Oxopimeloyl-CoA. 3-Hydroxypimeloyl-CoA + NAD+ <=> 3-Oxopimeloyl-CoA + NADH + H+ (R05305, EC 1.1.1.35). Catalysed by 3-hydroxyacyl-CoA dehydrogenase: Krodi_2825.
  3-Oxopimeloyl-CoA <=> Glutaryl-CoA. 3-Oxopimeloyl-CoA + CoA <=> Glutaryl-CoA + Acetyl-CoA (R05586, EC 2.3.1.16). Catalysed by acetyl-CoA acyltransferase: Krodi_2827.
  Ammonia <=> L-Glutamine. ATP + L-Glutamate + Ammonia <=> ADP + Orthophosphate + L-Glutamine (R00253, EC 6.3.1.2). Catalysed by glutamine synthetase: Krodi_0149, Krodi_0150.
  Acrylic acid <=> Acrylamide. Acrylic acid + Ammonia <=> Acrylamide + H2O (R05551, EC 3.5.1.4). Catalysed by amidase: Krodi_1933.
  3'-Phosphoadenylyl sulfate <=> Adenylyl sulfate. 3'-Phosphoadenylyl sulfate + H2O <=> Adenylyl sulfate + Orthophosphate (R00508, EC 3.1.3.7). Catalysed by 3'(2'), 5'-bisphosphate nucleotidase: Krodi_2785; bifunctional oligoribonuclease and PAP phosphatase NrnA: Krodi_2103.
  O-Succinyl-L-homoserine + Hydrogen sulfide <=> L-Homocysteine + Succinate (R01288, EC 2.5.1.-). Catalysed by O-succinylhomoserine sulfhydrylase: Krodi_0751.
  Hydrogen sulfide <=> Polysulfide. n Hydrogen sulfide + n Quinone <=> Polysulfide + n Hydroquinone (R10152, EC 1.8.5.4). Catalysed by sulfide:quinone oxidoreductase: Krodi_1722.
  Thiosulfate <=> Sulfite. Thiosulfate + Cyanide ion <=> Sulfite + Thiocyanate (R01931, EC 2.8.1.1). Catalysed by thiosulfate/3-mercaptopyruvate sulfurtransferase: Krodi_0677.
  UDP-glucose <=> UDP-glucuronate. UDP-glucose + H2O + 2 NAD+ <=> UDP-glucuronate + 2 NADH + 2 H+ (R00286, EC 1.1.1.22). Catalysed by UDPglucose 6-dehydrogenase: Krodi_2783.
  Ethanol <=> Acetaldehyde. Ethanol + NADP+ <=> Acetaldehyde + NADPH + H+ (R00746, EC 1.1.1.2). Catalysed by alcohol dehydrogenase (NADP+): Krodi_2709.
  D-Fructose 1-phosphate <=> Glycerone phosphate. D-Fructose 1-phosphate <=> Glycerone phosphate + D-Glyceraldehyde (R02568, EC 4.1.2.13). Catalysed by fructose-bisphosphate aldolase, class II: Krodi_0486.
  alpha-D-Glucose <=> beta-D-Glucose (R01602, EC 5.1.3.3). Catalysed by aldose 1-epimerase: Krodi_0624.
  beta-D-Glucose <=> beta-D-Glucose 6-phosphate. Polyphosphate + beta-D-Glucose <=> Polyphosphate + beta-D-Glucose 6-phosphate (R02187, EC 2.7.1.63). Catalysed by polyphosphate glucokinase: Krodi_2466.
  alpha-D-Glucose <=> alpha-D-Glucose 6-phosphate. Polyphosphate + alpha-D-Glucose <=> Polyphosphate + alpha-D-Glucose 6-phosphate (R02189, EC 2.7.1.63). Catalysed by polyphosphate glucokinase: Krodi_2466.
  D-Glucose 1-phosphate <=> alpha-D-Glucose 6-phosphate (R00959, EC 5.4.2.2). Catalysed by phosphoglucomutase: Krodi_0050.
  Cholesterol <=> Cholest-4-en-3-one. Cholesterol + Oxygen <=> Cholest-4-en-3-one + Hydrogen peroxide (R01459, EC 1.1.3.6). Catalysed by cholesterol oxidase: Krodi_2222.
  Pyridoxamine <=> Pyridoxal. Pyridoxamine + H2O + Oxygen <=> Pyridoxal + Ammonia + Hydrogen peroxide (R01710, EC 1.4.3.5). Catalysed by pyridoxamine 5'-phosphate oxidase: Krodi_0696, Krodi_2858.
  Pyridoxine <=> Pyridoxal. Pyridoxine + Oxygen <=> Pyridoxal + Hydrogen peroxide (R01711, EC 1.4.3.5). Catalysed by pyridoxamine 5'-phosphate oxidase: Krodi_0696, Krodi_2858.
  L-Homoserine <=> O-Phospho-L-homoserine. ATP + L-Homoserine <=> ADP + O-Phospho-L-homoserine (R01771, EC 2.7.1.39). Catalysed by homoserine kinase: Krodi_2444.
  O-Phospho-L-homoserine <=> L-Threonine. O-Phospho-L-homoserine + H2O <=> L-Threonine + Orthophosphate (R01466, EC 4.2.3.1). Catalysed by threonine synthase: Krodi_0263, Krodi_2275.
  L-Threonine <=> Glycine. L-Threonine <=> Glycine + Acetaldehyde (R00751, EC 4.1.2.48). Catalysed by threonine aldolase: Krodi_2948.
  L-Homoserine <=> L-Aspartate 4-semialdehyde. L-Homoserine + NAD+ <=> L-Aspartate 4-semialdehyde + NADH + H+ (R01773, EC 1.1.1.3). Catalysed by homoserine dehydrogenase: Krodi_0752; bifunctional aspartokinase / homoserine dehydrogenase 1: Krodi_2445.
  L-Homoserine <=> L-Aspartate 4-semialdehyde. L-Homoserine + NADP+ <=> L-Aspartate 4-semialdehyde + NADPH + H+ (R01775, EC 1.1.1.3). Catalysed by homoserine dehydrogenase: Krodi_0752; bifunctional aspartokinase / homoserine dehydrogenase 1: Krodi_2445.
  LL-2,6-Diaminoheptanedioate <=> meso-2,6-Diaminoheptanedioate (R02735, EC 5.1.1.7). Catalysed by diaminopimelate epimerase: Krodi_0184.
  meso-2,6-Diaminoheptanedioate <=> L-Lysine. meso-2,6-Diaminoheptanedioate <=> L-Lysine + CO2 (R00451, EC 4.1.1.20). Catalysed by diaminopimelate decarboxylase: Krodi_0020.
  D-Allose 6-phosphate <=> D-Allulose 6-phosphate (R09030, EC 5.3.1.6). Catalysed by ribose 5-phosphate isomerase B: Krodi_1157.
  3-Hydroxy-3-(4-methylpent-3-en-1-yl)glutaryl-CoA <=> 7-Methyl-3-oxo-6-octenoyl-CoA. 3-Hydroxy-3-(4-methylpent-3-en-1-yl)glutaryl-CoA <=> 7-Methyl-3-oxo-6-octenoyl-CoA + Acetate (R08090, EC 4.1.3.4). Catalysed by hydroxymethylglutaryl-CoA lyase: Krodi_2839.
  7-Methyl-3-oxo-6-octenoyl-CoA <=> 5-Methylhex-4-enoyl-CoA + Acetyl-CoA. 7-Methyl-3-oxo-6-octenoyl-CoA + CoA <=> 5-Methylhex-4-enoyl-CoA + Acetyl-CoA (R08091, EC 2.3.1.16). Catalysed by acetyl-CoA acyltransferase: Krodi_2827.
  5-Methyl-3-oxo-4-hexenoyl-CoA <=> 3-Methylcrotonyl-CoA. 5-Methyl-3-oxo-4-hexenoyl-CoA + CoA <=> 3-Methylcrotonyl-CoA + Acetyl-CoA (R08095, EC 2.3.1.16). Catalysed by acetyl-CoA acyltransferase: Krodi_2827.
  O-Phospho-L-serine <=> 3-Phosphonooxypyruvate. O-Phospho-L-serine + 2-Oxoglutarate <=> 3-Phosphonooxypyruvate + L-Glutamate (R04173, EC 2.6.1.52). Catalysed by phosphoserine aminotransferase: Krodi_2454.
  2,3,4,5-Tetrahydrodipicolinate <=> (2S,4S)-4-Hydroxy-2,3,4,5-tetrahydrodipicolinate. 2,3,4,5-Tetrahydrodipicolinate + NAD+ + H2O <=> (2S,4S)-4-Hydroxy-2,3,4,5-tetrahydrodipicolinate + NADH + H+ (R04198, EC 1.17.1.8). Catalysed by 4-hydroxy-tetrahydrodipicolinate reductase: Krodi_0461.
  2,3,4,5-Tetrahydrodipicolinate <=> (2S,4S)-4-Hydroxy-2,3,4,5-tetrahydrodipicolinate. 2,3,4,5-Tetrahydrodipicolinate + NADP+ + H2O <=> (2S,4S)-4-Hydroxy-2,3,4,5-tetrahydrodipicolinate + NADPH + H+ (R04199, EC 1.17.1.8). Catalysed by 4-hydroxy-tetrahydrodipicolinate reductase: Krodi_0461.
  Protoanemonin <=> cis-Acetylacrylate. Protoanemonin + H2O <=> cis-Acetylacrylate (R05510, EC 3.1.1.45). Catalysed by carboxymethylenebutenolidase: Krodi_2836.
  2,3,4,5-Tetrahydrodipicolinate <=> N-Succinyl-2-L-amino-6-oxoheptanedioate. Succinyl-CoA + 2,3,4,5-Tetrahydrodipicolinate + H2O <=> CoA + N-Succinyl-2-L-amino-6-oxoheptanedioate (R04365, EC 2.3.1.117). Catalysed by 2,3,4,5-tetrahydropyridine-2,6-dicarboxylate N-succinyltransferase: Krodi_0243.
  N-Succinyl-LL-2,6-diaminoheptanedioate <=> N-Succinyl-2-L-amino-6-oxoheptanedioate. N-Succinyl-LL-2,6-diaminoheptanedioate + 2-Oxoglutarate <=> N-Succinyl-2-L-amino-6-oxoheptanedioate + L-Glutamate (R04475, EC 2.6.1.17). Catalysed by acetylornithine/N-succinyldiaminopimelate aminotransferase: Krodi_2172, Krodi_2198.
  cis-4-Carboxymethylenebut-2-en-4-olide <=> 2-Maleylacetate. cis-4-Carboxymethylenebut-2-en-4-olide + H2O <=> 2-Maleylacetate (R03893, EC 3.1.1.45). Catalysed by carboxymethylenebutenolidase: Krodi_2836.
  Chloroacetaldehyde <=> Chloroacetic acid. Chloroacetaldehyde + NAD+ + H2O <=> Chloroacetic acid + NADH + H+ (R05286, EC 1.2.1.3). Catalysed by aldehyde dehydrogenase (NAD+): Krodi_0337.
  Chloroacetic acid <=> Glycolate. Chloroacetic acid + H2O <=> Glycolate + Hydrochloric acid (R05287, EC 3.8.1.2). Catalysed by 2-haloacid dehalogenase: Krodi_1030, Krodi_2461.
  trans-3-Chloroallyl aldehyde <=> trans-3-Chloroacrylic acid. trans-3-Chloroallyl aldehyde + H2O <=> trans-3-Chloroacrylic acid + 2 H+ (R05237, EC 1.2.1.3). Catalysed by aldehyde dehydrogenase (NAD+): Krodi_0337.
  cis-3-Chloroallyl aldehyde <=> cis-3-Chloroacrylic acid. cis-3-Chloroallyl aldehyde + H2O <=> cis-3-Chloroacrylic acid + 2 H+ (R05238, EC 1.2.1.3). Catalysed by aldehyde dehydrogenase (NAD+): Krodi_0337.
  Benzoylacetyl-CoA <=> Benzoyl-CoA. Benzoylacetyl-CoA + CoA <=> Benzoyl-CoA + Acetyl-CoA (R05506, EC 2.3.1.16). Catalysed by acetyl-CoA acyltransferase: Krodi_2827.
  cis-2-Chloro-4-carboxymethylenebut-2-en-1,4-olide <=> 2-Chloromaleylacetate. cis-2-Chloro-4-carboxymethylenebut-2-en-1,4-olide + H2O <=> 2-Chloromaleylacetate (R05511, EC 3.1.1.45). Catalysed by carboxymethylenebutenolidase: Krodi_2836.
  trans-4-Carboxymethylenebut-2-en-4-olide <=> 2-Maleylacetate. trans-4-Carboxymethylenebut-2-en-4-olide + H2O <=> 2-Maleylacetate (R06838, EC 3.1.1.45). Catalysed by carboxymethylenebutenolidase: Krodi_2836.
  2,5-Dichloro-carboxymethylenebut-2-en-4-olide <=> 2,5-Dichloro-4-oxohex-2-enedioate. 2,5-Dichloro-carboxymethylenebut-2-en-4-olide + H2O <=> 2,5-Dichloro-4-oxohex-2-enedioate (R06835, EC 3.1.1.45). Catalysed by carboxymethylenebutenolidase: Krodi_2836.
  2-Phenylacetamide <=> Phenylacetic acid. 2-Phenylacetamide + H2O <=> Phenylacetic acid + Ammonia (R02540, EC 3.5.1.4). Catalysed by amidase: Krodi_1933.
  Phenylacetonitrile <=> Phenylacetic acid. Phenylacetonitrile + 2 H2O <=> Phenylacetic acid + Ammonia (R07855, EC 3.5.5.1). Catalysed by nitrilase: Krodi_1527.
  Benzonitrile <=> Benzoate. Benzonitrile + 2 H2O <=> Benzoate + Ammonia (R05591, EC 3.5.5.1). Catalysed by nitrilase: Krodi_1527.
  Benzamide <=> Benzoate. Benzamide + H2O <=> Benzoate + Ammonia (R05590, EC 3.5.1.4). Catalysed by amidase: Krodi_1933.
  Trinitrotoluene <=> 4-Hydroxylamino-2,6-dinitrotoluene. Trinitrotoluene + 2 NADPH + 2 H+ <=> 4-Hydroxylamino-2,6-dinitrotoluene + 2 NADP+ + H2O (R08014, EC 1.-.-.-). Catalysed by N-ethylmaleimide reductase: Krodi_2711.
  Trinitrotoluene <=> 4-Hydroxylamino-2,6-dinitrotoluene. Trinitrotoluene + 2 NADH + 2 H+ <=> 4-Hydroxylamino-2,6-dinitrotoluene + 2 NAD+ + H2O (R08017, EC 1.-.-.-). Catalysed by N-ethylmaleimide reductase: Krodi_2711.
  Trinitrotoluene <=> 2-Hydroxylamino-4,6-dinitrotoluene. Trinitrotoluene + 2 NADH + 2 H+ <=> 2-Hydroxylamino-4,6-dinitrotoluene + 2 NAD+ + H2O (R08042, EC 1.-.-.-). Catalysed by N-ethylmaleimide reductase: Krodi_2711.
  5-Fluoromuconolactone <=> 2-Maleylacetate. 5-Fluoromuconolactone + H2O <=> 2-Maleylacetate + Hydrofluoric acid (R08120, EC 3.1.1.45). Catalysed by carboxymethylenebutenolidase: Krodi_2836.
  4-Fluoromuconolactone <=> 2-Maleylacetate. 4-Fluoromuconolactone + H2O <=> 2-Maleylacetate + Hydrofluoric acid (R08121, EC 3.1.1.45). Catalysed by carboxymethylenebutenolidase: Krodi_2836.
  2,3,5-Trichlorodienelactone <=> 2,3,5-Trichloromaleylacetate. 2,3,5-Trichlorodienelactone + H2O <=> 2,3,5-Trichloromaleylacetate (R09136, EC 3.1.1.45). Catalysed by carboxymethylenebutenolidase: Krodi_2836.
  3-Chloro-2-methyldienelactone <=> 3-Chloro-2-methylmaleylacetate. 3-Chloro-2-methyldienelactone + H2O <=> 3-Chloro-2-methylmaleylacetate (R09220, EC 3.1.1.45). Catalysed by carboxymethylenebutenolidase: Krodi_2836.
  2-Chloro-5-methyl-cis-dienelactone <=> 2-Chloro-5-methylmaleylacetate. 2-Chloro-5-methyl-cis-dienelactone + H2O <=> 2-Chloro-5-methylmaleylacetate (R09222, EC 3.1.1.45). Catalysed by carboxymethylenebutenolidase: Krodi_2836.
  3,24-Dioxocholest-4-en-26-oyl-CoA <=> 3-Oxochol-4-en-24-oyl-CoA. 3,24-Dioxocholest-4-en-26-oyl-CoA + CoA <=> 3-Oxochol-4-en-24-oyl-CoA + Propanoyl-CoA (R13467, EC 2.3.1.16). Catalysed by acetyl-CoA acyltransferase: Krodi_2827.
  3,22-Dioxochol-4-en-24-oyl-CoA <=> 3-Oxopregnene-20-carboxyl-CoA. 3,22-Dioxochol-4-en-24-oyl-CoA + CoA <=> 3-Oxopregnene-20-carboxyl-CoA + Acetyl-CoA (R13471, EC 2.3.1.16). Catalysed by acetyl-CoA acyltransferase: Krodi_2827.
  3-[(3aS,4S,5R,7aS)-5-Hydroxy-7a-methyl-1-oxooctahydro-1H-inden-4-yl]-3-oxopropanoyl-CoA <=> (3aS,4S,5R,7aS)-5-Hydroxy-7a-methyl-1-oxooctahydro-1H-indene-4-carboxyl-CoA + Acetyl-CoA. 3-[(3aS,4S,5R,7aS)-5-Hydroxy-7a-methyl-1-oxooctahydro-1H-inden-4-yl]-3-oxopropanoyl-CoA + CoA <=> (3aS,4S,5R,7aS)-5-Hydroxy-7a-methyl-1-oxooctahydro-1H-indene-4-carboxyl-CoA + Acetyl-CoA (R13479, EC 2.3.1.16). Catalysed by acetyl-CoA acyltransferase: Krodi_2827.
  9-Carboxy-6-methyl-3,7-dioxononanoyl-CoA <=> 7-Carboxy-4-methyl-5-oxoheptanoyl-CoA. 9-Carboxy-6-methyl-3,7-dioxononanoyl-CoA + CoA <=> 7-Carboxy-4-methyl-5-oxoheptanoyl-CoA + Acetyl-CoA (R13483, EC 2.3.1.16). Catalysed by acetyl-CoA acyltransferase: Krodi_2827.

Other genes on the map:
  Krodi_0314: Cupin 2 conserved barrel domain protein [K26933; EC 4.2.99.25]

This pathway is Microbial metabolism in diverse environments - Dokdonia sp. 4H-3-7-5.
KEGG pathway kdi01120

Modules complete in this genome:
  Pentose phosphate pathway (Pentose phosphate cycle) (M00004)
  Pentose phosphate pathway, oxidative phase, glucose-6P => ribulose-5P (M00006)
  Pentose phosphate pathway, non-oxidative phase, fructose-6P => ribose-5P (M00007)
  CAM (Crassulacean acid metabolism), dark (M00168)
